One subsystem of Anaerotruncus colihominis DSM 17241 (cgj-tang/MAMBO_MCMC_run), a genome-scale metabolic model of Anaerotruncus colihominis DSM 17241: 18 reactions and 22 genes.
The model file names no subsystems; reactions are grouped by the subsystem or pathway that their identifiers have in BiGG, VMH, KEGG or MetaCyc, so a group may be only a fragment of its pathway.

- D-Glycerate 2-phosphate ⇌ H2O + Phosphoenolpyruvate in the cytosol. enolase (EC 4.2.1.11), encoded by 445972.6.peg.907 [g262].
- ADP + H+ + Phosphoenolpyruvate → ATP + pyruvate in the cytosol. pyruvate kinase (EC 3.4.2.1), encoded by 0000000.0.peg.1188 [g563] or 0000000.0.peg.826 [g564].
- (S)-lactate + NAD+ ⇌ H+ + NADH + pyruvate in the cytosol. L-lactate dehydrogenase (EC 1.1.1.27), encoded by 0000000.0.peg.229 [g428] or 0000000.0.peg.2623 [g429].
- beta D-glucose ⇌ D-glucose in the cytosol. aldose 1-epimerase (glucose), reversible (EC 5.1.3.3), encoded by 0000000.0.peg.3172 [g303].
- ATP + D-glucose → ADP + D-Glucose 6-phosphate + H+ in the cytosol. hexokinase (D-glucose:ATP) (EC 1.1.1.35), encoded by 0000000.0.peg.3307 [g349].
- D-Glucose 6-phosphate ⇌ D-Fructose 6-phosphate in the cytosol. glucose-6-phosphate isomerase (EC 5.3.1.9), encoded by 445972.6.peg.3213 [g503].
- beta-D-glucose 6-phosphate ⇌ D-Fructose 6-phosphate in the cytosol. beta-D-Glucose 6-phosphate ketol-isomerase (EC 5.3.1.9), encoded by 0000000.0.peg.3213 [g301].
- ATP + D-Fructose 6-phosphate → ADP + D-Fructose 1,6-bisphosphate + H+ in the cytosol. phosphofructokinase (EC 2.7.1.11), encoded by 445972.6.peg.1073 [g489] or 445972.6.peg.2369 [g490].
- D-Fructose 1,6-bisphosphate ⇌ Dihydroxyacetone phosphate + Glyceraldehyde 3-phosphate in the cytosol. fructose-bisphosphate aldolase (EC 4.1.2.13), encoded by 445972.6.peg.1136 [g265].
- Dihydroxyacetone phosphate ⇌ Glyceraldehyde 3-phosphate in the cytosol. triose-phosphate isomerase (EC 5.3.1.1), encoded by 445972.6.peg.2312 [g631] or 445972.6.peg.3323 [g632].
- Glyceraldehyde 3-phosphate + NAD+ + phosphate ⇌ 3-Phospho-D-glyceroyl phosphate + H+ + NADH in the cytosol. glyceraldehyde-3-phosphate dehydrogenase (EC 1.2.1.12), encoded by 445972.6.peg.1296 [g310].
- 3-Phospho-D-glycerate + ATP ⇌ 3-Phospho-D-glyceroyl phosphate + ADP in the cytosol. phosphoglycerate kinase (EC 2.7.2.3), encoded by 445972.6.peg.2313 [g504].
- D-Fructose 1,6-bisphosphate + H2O → D-Fructose 6-phosphate + phosphate in the cytosol. fructose-bisphosphatase (EC 3.1.3.11), encoded by 445972.6.peg.2221 [g267].
- ATP + D-Glucose 1-phosphate + H+ → ADP alpha-D-glucoside(2-) + Diphosphate in the cytosol. glucose-1-phosphate adenylyltransferase (EC 2.7.7.27), encoded by 0000000.0.peg.1293 [g318] and 0000000.0.peg.1294 [g319].
- ATP + beta D-glucose → ADP + beta-D-glucose 6-phosphate + H+ in the cytosol. ATPD-glucose 6-phosphotransferase (EC 2.7.1.1), encoded by 0000000.0.peg.3307 [g349].
- dihydrolipoamide + NAD+ → H+ + lipoamide + NADH in the cytosol. pyruvate dehydrogenase (dihydrolipoamide dehydrogenase) (EC 1.8.1.4), no gene assigned.
- GTP + Oxaloacetate → CO2 + GDP + Phosphoenolpyruvate in the cytosol. Phosphoenolpyruvate carboxykinase (GTP) (EC 4.1.1.32), encoded by 445972.6.peg.293 [g487].
- D-Glycerate 2-phosphate ⇌ 3-Phospho-D-glycerate in the cytosol. phosphoglycerate mutase (EC 5.4.2.1), encoded by 445972.6.peg.1845 [g508] or 445972.6.peg.2311 [g509].

Subsystem: Glycolysis / Gluconeogenesis